One subsystem of 820.0 (lanl/friendlyNets), a genome-scale metabolic model of Bacteroides uniformis: 6 reactions and 5 genes.
The model file names no subsystems; reactions are grouped by the subsystem or pathway that their identifiers have in BiGG, VMH, KEGG or MetaCyc, so a group may be only a fragment of its pathway.

- Propionyl-CoA + ATP + H2CO3 => D-methylmalonyl-CoA + ADP + Phosphate + H+ in the cytosol. Propanoyl-CoA:carbon-dioxide ligase (ADP-forming) (EC 6.4.1.3), encoded by WP_217291286.1.
- L-methylmalonyl-CoA <=> D-methylmalonyl-CoA in the cytosol. Methylmalonyl-CoA epimerase (EC 5.1.99.1), encoded by mce [WP_009036790.1].
- L-Isoleucine + 2-Oxoglutarate <=> 3MOP + L-Glutamate in the cytosol. L-Isoleucine:2-oxoglutarate aminotransferase (EC 2.6.1.42), encoded by WP_005833410.1.
- L-Valine + 2-Oxoglutarate <=> L-Glutamate + 3-Methyl-2-oxobutanoate in the cytosol. L-Valine:2-oxoglutarate aminotransferase (EC 2.6.1.42, 2.6.1.6), encoded by WP_005833410.1.
- 2-Oxoglutarate + L-Leucine <=> 4MOP + L-Glutamate in the cytosol. L-Leucine:2-oxoglutarate aminotransferase (EC 2.6.1.42, 2.6.1.6, 2.6.1.67), encoded by WP_005833410.1.
- L-methylmalonyl-CoA <=> Succinyl-CoA in the cytosol. (R)-Methylmalonyl-CoA CoA-carbonylmutase (EC 5.4.99.2), encoded by scpA [WP_005833154.1] or WP_217291163.1.

Genes: WP_217291286.1, WP_005833410.1, mce, scpA, WP_217291163.1

Subsystem: Valine, leucine and isoleucine degradation